One subsystem of SRR9206399.asm1 (Gibbons-Lab/2021_microbiome_course_data), a genome-scale metabolic model of an organism or community that the file does not name: 17 reactions and 18 genes.
The model file names no subsystems; reactions are grouped by the subsystem or pathway that their identifiers have in BiGG, VMH, KEGG or MetaCyc, so a group may be only a fragment of its pathway.

1. AAAN
   Acetaldehyde + Acetyl-CoA + H+ + NADH <-> S-acetoin + CoA + NAD+  (cytosol)
   Genes: k141_11_32 and k141_44_97

2. Alcohol dehydrogenase (butanol) NADP depnedent, EC 1.1.1.-, 1.1.1.1, 1.1.1.188, 1.1.1.2, 1.1.1.21
   Butanol + NADP+ -> Butanal + H+ + NADPH  (cytosol)
   Genes: k141_30_281

3. Butanol synthase, EC 1.1.1.-
   Butanal + H+ + NADH <-> 1-Butanol + NAD+  (cytosol)
   Genes: k141_30_281 or k141_31_76 or k141_57_163 or k141_62_48

4. Butanol synthase (NADPH), EC 1.1.1.-, 1.1.1.1, 1.1.1.188, 1.1.1.2, 1.1.1.21
   Butanal + H+ + NADPH -> 1-Butanol + NADP+  (cytosol)
   Genes: k141_30_281

5. 3-HYDROXYBUTYRATE-DEHYDROGENASE-RXN, EC 1.1.1.30
   (R)-3-Hydroxybutanoate + NAD+ <-> Acetoacetate + H+ + NADH  (cytosol)
   Genes: k141_44_55 or k141_86_14

6. R R  butanediol dehydrogenase, EC 1.1.1.4
   R R 2 3 Butanediol + NAD+ <-> R Acetoin + H+ + NADH  (cytosol)
   Genes: k141_20_20 or k141_20_92 or k141_30_99

7. Acetoin dehydrogenase, EC 1.1.1.303
   R Acetoin + NAD+ -> Diacetyl + H+ + NADH  (cytosol)
   Genes: k141_86_14

8. ACTD_1
   Diacetyl + NADH + H+ -> R Acetoin + NAD+  (cytosol)
   Genes: k141_30_295

9. Acetoin dehydrogenase
   R Acetoin + NADP+ -> Diacetyl + H+ + NADPH  (cytosol)
   Genes: k141_86_14

10. SAOR
   Diacetyl + NADH + H+ -> S-acetoin + NAD+  (cytosol)
   Genes: k141_30_295

11. Butyrate kinase, EC 2.7.2.7
   ATP + Butyrate (n-C4:0) <-> ADP + Butanoyl phosphate  (cytosol)
   Genes: k141_80_101

12. Phosphate butyryltransferase, EC 2.3.1.19
   Butanoyl-CoA + Phosphate <-> Butanoyl phosphate + CoA  (cytosol)
   Genes: k141_30_174 or k141_80_100

13. HCO3 equilibration reaction, EC 4.2.1.1
   CO2 + H2O <-> H+ + Bicarbonate  (cytosol)
   Genes: k141_44_110 or k141_91_47 (can also be spontaneous)

14. T2ECR
   Crotonoyl-CoA + H+ + NADPH -> Butanoyl-CoA + NADP+  (cytosol)
   Genes: k141_42_24

15. BNOCA
   Butanoyl-CoA + H+ + NADPH -> Butanal + CoA + NADP+  (cytosol)
   Genes: k141_30_281

16. Butyryl-coA reductase (NADH), EC 1.2.1.10, 1.2.1.57, 1.2.1.87
   Butanoyl-CoA + H+ + NADH -> Butanal + CoA + NAD+  (cytosol)
   Genes: k141_30_281

17. VACOAI_2
   4 H+ + Vinylacetyl-CoA <-> Crotonyl-CoA  (cytosol)

Subsystem: Butanoate metabolism